ReBMGlu (HelgeMonsson/MasterThesis): Cell Envelope Biosynthesis
Organism: Escherichia coli str. K-12 substr. MG1655
138 reactions and 58 genes.
The model file names no subsystems; reactions are grouped by the subsystem or pathway that their identifiers have in BiGG, VMH, KEGG or MetaCyc, so a group may be only a fragment of its pathway.

- Acetoacetyl-ACP + H+ + Nicotinamide adenine dinucleotide phosphate - reduced ⇌ (3R)-3-Hydroxyacyl-[acyl-carrier protein] + Nicotinamide adenine dinucleotide phosphate in the cytosol. 3-oxoacyl-[acyl-carrier-protein] reductase (n-C4:0) (EC 1.1.1.100), encoded by fabG.
- (3R)-3-Hydroxyacyl-[acyl-carrier protein] → But-2-enoyl-[acyl-carrier protein] + H2O in the cytosol. 3-hydroxyacyl-[acyl-carrier-protein] dehydratase (n-C4:0) (EC 4.2.1.58), encoded by fabA or fabZ.
- But-2-enoyl-[acyl-carrier protein] + H+ + Nicotinamide adenine dinucleotide - reduced → Butyryl-ACP (n-C4:0ACP) + Nicotinamide adenine dinucleotide in the cytosol. Enoyl-[acyl-carrier-protein] reductase (NADH) (n-C4:0) (EC 2.3.1.-), encoded by fabI.
- Butyryl-ACP (n-C4:0ACP) + H+ + Malonyl-[acyl-carrier protein] → 3-Oxohexanoyl-[acyl-carrier protein] + Acyl carrier protein + CO2 in the cytosol. 3-oxoacyl-[acyl-carrier-protein] synthase (n-C6:0) (EC 2.3.1.86), encoded by fabF or fabB.
- 3-Oxohexanoyl-[acyl-carrier protein] + H+ + Nicotinamide adenine dinucleotide phosphate - reduced ⇌ (R)-3-Hydroxyhexanoyl-[acyl-carrier protein] + Nicotinamide adenine dinucleotide phosphate in the cytosol. 3-oxoacyl-[acyl-carrier-protein] reductase (n-C6:0) (EC 1.1.1.100, 2.3.1.-, 2.3.1.85), encoded by fabG.
- (R)-3-Hydroxyhexanoyl-[acyl-carrier protein] → H2O + Trans-Hex-2-enoyl-[acyl-carrier protein] in the cytosol. 3-hydroxyacyl-[acyl-carrier-protein] dehydratase (n-C6:0) (EC 2.3.1.-, 2.3.1.85, 2.3.1.86), encoded by fabA or fabZ.
- H+ + Nicotinamide adenine dinucleotide - reduced + Trans-Hex-2-enoyl-[acyl-carrier protein] → Hexanoyl-ACP (n-C6:0ACP) + Nicotinamide adenine dinucleotide in the cytosol. Enoyl-[acyl-carrier-protein] reductase (NADH) (n-C6:0) (EC 2.3.1.-), encoded by fabI.
- H+ + Hexanoyl-ACP (n-C6:0ACP) + Malonyl-[acyl-carrier protein] → 3-Oxooctanoyl-[acyl-carrier protein] + Acyl carrier protein + CO2 in the cytosol. 3-oxoacyl-[acyl-carrier-protein] synthase (n-C8:0) (EC 2.3.1.86), encoded by fabB or fabF.
- 3-Oxooctanoyl-[acyl-carrier protein] + H+ + Nicotinamide adenine dinucleotide phosphate - reduced ⇌ (R)-3-Hydroxyoctanoyl-[acyl-carrier protein] + Nicotinamide adenine dinucleotide phosphate in the cytosol. 3-oxoacyl-[acyl-carrier-protein] reductase (n-C8:0) (EC 1.1.1.100, 2.3.1.-, 2.3.1.85), encoded by fabG.
- (R)-3-Hydroxyoctanoyl-[acyl-carrier protein] → H2O + Trans-Oct-2-enoyl-[acyl-carrier protein] in the cytosol. 3-hydroxyacyl-[acyl-carrier-protein] dehydratase (n-C8:0) (EC 2.3.1.-, 2.3.1.85, 2.3.1.86), encoded by fabA or fabZ.
- H+ + Nicotinamide adenine dinucleotide - reduced + Trans-Oct-2-enoyl-[acyl-carrier protein] → Nicotinamide adenine dinucleotide + Octanoyl-ACP (n-C8:0ACP) in the cytosol. Enoyl-[acyl-carrier-protein] reductase (NADH) (n-C8:0) (EC 2.3.1.-), encoded by fabI.
- H+ + Malonyl-[acyl-carrier protein] + Octanoyl-ACP (n-C8:0ACP) → 3-Oxodecanoyl-[acyl-carrier protein] + Acyl carrier protein + CO2 in the cytosol. 3-oxoacyl-[acyl-carrier-protein] synthase (n-C10:0) (EC 2.3.1.86), encoded by fabB or fabF.
- 3-Oxodecanoyl-[acyl-carrier protein] + H+ + Nicotinamide adenine dinucleotide phosphate - reduced ⇌ (R)-3-Hydroxydecanoyl-[acyl-carrier protein] + Nicotinamide adenine dinucleotide phosphate in the cytosol. 3-oxoacyl-[acyl-carrier-protein] reductase (n-C10:0) (EC 1.1.1.100, 2.3.1.-, 2.3.1.85), encoded by fabG.
- (R)-3-Hydroxydecanoyl-[acyl-carrier protein] → H2O + Trans-Dec-2-enoyl-[acyl-carrier protein] in the cytosol. 3-hydroxyacyl-[acyl-carrier-protein] dehydratase (n-C10:0) (EC 2.3.1.-, 2.3.1.85, 2.3.1.86), encoded by fabA or fabZ.
- H+ + Nicotinamide adenine dinucleotide - reduced + Trans-Dec-2-enoyl-[acyl-carrier protein] → Decanoyl-ACP (n-C10:0ACP) + Nicotinamide adenine dinucleotide in the cytosol. Enoyl-[acyl-carrier-protein] reductase (NADH) (n-C10:0) (EC 2.3.1.-), encoded by fabI.
- Decanoyl-ACP (n-C10:0ACP) + H+ + Malonyl-[acyl-carrier protein] → 3-Oxododecanoyl-[acyl-carrier protein] + Acyl carrier protein + CO2 in the cytosol. 3-oxoacyl-[acyl-carrier-protein] synthase (n-C12:0) (EC 2.3.1.86), encoded by fabF or fabB.
- 3-Oxododecanoyl-[acyl-carrier protein] + H+ + Nicotinamide adenine dinucleotide phosphate - reduced ⇌ (R)-3-Hydroxydodecanoyl-[acyl-carrier protein] + Nicotinamide adenine dinucleotide phosphate in the cytosol. 3-oxoacyl-[acyl-carrier-protein] reductase (n-C12:0) (EC 1.1.1.100, 2.3.1.-, 2.3.1.85), encoded by fabG.
- (R)-3-Hydroxydodecanoyl-[acyl-carrier protein] → H2O + Trans-Dodec-2-enoyl-[acyl-carrier protein] in the cytosol. 3-hydroxyacyl-[acyl-carrier-protein] dehydratase (n-C12:0) (EC 2.3.1.-, 2.3.1.85, 2.3.1.86), encoded by fabZ or fabA.
- H+ + Nicotinamide adenine dinucleotide - reduced + Trans-Dodec-2-enoyl-[acyl-carrier protein] → Dodecanoyl-ACP (n-C12:0ACP) + Nicotinamide adenine dinucleotide in the cytosol. Enoyl-[acyl-carrier-protein] reductase (NADH) (n-C12:0) (EC 2.3.1.-), encoded by fabI.
- Dodecanoyl-ACP (n-C12:0ACP) + H+ + Malonyl-[acyl-carrier protein] → 3-Oxotetradecanoyl-[acyl-carrier protein] + Acyl carrier protein + CO2 in the cytosol. 3-oxoacyl-[acyl-carrier-protein] synthase (n-C14:0) (EC 2.3.1.86), encoded by fabB or fabF.
- 3-Oxotetradecanoyl-[acyl-carrier protein] + H+ + Nicotinamide adenine dinucleotide phosphate - reduced ⇌ (R)-3-Hydroxytetradecanoyl-[acyl-carrier protein] + Nicotinamide adenine dinucleotide phosphate in the cytosol. 3-oxoacyl-[acyl-carrier-protein] reductase (n-C14:0) (EC 1.1.1.100, 2.3.1.-, 2.3.1.85), encoded by fabG.
- (R)-3-Hydroxytetradecanoyl-[acyl-carrier protein] → H2O + Trans-Tetradec-2-enoyl-[acyl-carrier protein] in the cytosol. 3-hydroxyacyl-[acyl-carrier-protein] dehydratase (n-C14:0) (EC 2.3.1.-, 2.3.1.85, 2.3.1.86), encoded by fabA or fabZ.
- H+ + Nicotinamide adenine dinucleotide - reduced + Trans-Tetradec-2-enoyl-[acyl-carrier protein] → Myristoyl-ACP (n-C14:0ACP) + Nicotinamide adenine dinucleotide in the cytosol. Enoyl-[acyl-carrier-protein] reductase (NADH) (n-C14:0) (EC 2.3.1.-), encoded by fabI.
- H+ + Malonyl-[acyl-carrier protein] + Myristoyl-ACP (n-C14:0ACP) → 3-Oxohexadecanoyl-[acyl-carrier protein] + Acyl carrier protein + CO2 in the cytosol. 3-oxoacyl-[acyl-carrier-protein] synthase (n-C16:0) (EC 2.3.1.86), encoded by fabB or fabF.
- 3-Oxohexadecanoyl-[acyl-carrier protein] + H+ + Nicotinamide adenine dinucleotide phosphate - reduced ⇌ R-3-hydroxypalmitoyl-[acyl-carrier protein] + Nicotinamide adenine dinucleotide phosphate in the cytosol. 3-oxoacyl-[acyl-carrier-protein] reductase (n-C16:0) (EC 1.1.1.100, 2.3.1.-, 2.3.1.85), encoded by fabG.
- R-3-hydroxypalmitoyl-[acyl-carrier protein] → H2O + Trans-Hexadec-2-enoyl-[acyl-carrier protein] in the cytosol. 3-hydroxyacyl-[acyl-carrier-protein] dehydratase (n-C16:0) (EC 2.3.1.-, 2.3.1.85, 2.3.1.86), encoded by fabA or fabZ.
- H+ + Nicotinamide adenine dinucleotide - reduced + Trans-Hexadec-2-enoyl-[acyl-carrier protein] → Nicotinamide adenine dinucleotide + Palmitoyl-ACP (n-C16:0ACP) in the cytosol. Enoyl-[acyl-carrier-protein] reductase (NADH) (n-C16:0) (EC 1.3.1.9), encoded by fabI.
- H+ + Malonyl-[acyl-carrier protein] + Palmitoyl-ACP (n-C16:0ACP) → 3-Oxooctadecanoyl-[acyl-carrier protein] + Acyl carrier protein + CO2 in the cytosol. 3-oxoacyl-[acyl-carrier-protein] synthase (n-C18:0) (EC 2.3.1.41), encoded by fabF or fabB.
- 3-Oxooctadecanoyl-[acyl-carrier protein] + H+ + Nicotinamide adenine dinucleotide phosphate - reduced ⇌ (R)-3-Hydroxyoctadecanoyl-[acyl-carrier protein] + Nicotinamide adenine dinucleotide phosphate in the cytosol. 3-oxoacyl-[acyl-carrier-protein] reductase (n-C18:0) (EC 1.1.1.100), encoded by fabG.
- (R)-3-Hydroxyoctadecanoyl-[acyl-carrier protein] → H2O + Trans-octadec-2-enoyl-[acyl-carrier protein] in the cytosol. 3-hydroxyacyl-[acyl-carrier-protein] dehydratase (n-C18:0) (EC 2.3.1.-, 4.2.1.-, 4.2.1.61), encoded by fabA or fabZ.
- H+ + Nicotinamide adenine dinucleotide - reduced + Trans-octadec-2-enoyl-[acyl-carrier protein] → Nicotinamide adenine dinucleotide + Octadecanoyl-ACP (n-C18:0ACP) in the cytosol. Enoyl-[acyl-carrier-protein] reductase (NADH) (n-C18:0) (EC 1.3.1.9), encoded by fabI.
- H+ + Nicotinamide adenine dinucleotide phosphate - reduced + Trans-octadec-2-enoyl-[acyl-carrier protein] → Nicotinamide adenine dinucleotide phosphate + Octadecanoyl-ACP (n-C18:0ACP) in the cytosol. Enoyl-[acyl-carrier-protein] reductase (NADPH) (n-C18:0) (EC 1.3.1.10), encoded by fabI.
- Acyl carrier protein + ATP + Tetradecanoate (n-C14:0) → AMP + Myristoyl-ACP (n-C14:0ACP) + Diphosphate in the cytosol. Acyl-[acyl-carrier-protein] synthetase (n-C14:0) (EC 6.2.1.20), encoded by acpP and aas.
- H2O + Myristoyl-ACP (n-C14:0ACP) → Acyl carrier protein + H+ + Tetradecanoate (n-C14:0) in the cytosol. Fatty-acyl-ACP hydrolase (EC 3.1.2.14), encoded by acpH.
- Acyl carrier protein + ATP + Tetradecenoate (n-C14:1) → AMP + Diphosphate + Cis-tetradec-7-enoyl-[acyl-carrier protein] (n-C14:1) in the cytosol. Acyl-[acyl-carrier-protein] synthetase  (n-C14:1) (EC 6.2.1.20), encoded by acpP and aas.
- H+ + Malonyl-[acyl-carrier protein] + Cis-tetradec-7-enoyl-[acyl-carrier protein] (n-C14:1) → 3-oxo-cis-palm-9-eoyl-[acyl-carrier protein] + Acyl carrier protein + CO2 in the cytosol. 3-oxoacyl-[acyl-carrier-protein] synthase (n-C16:1) (EC 2.3.1.41), encoded by fabB.
- 3-oxo-cis-palm-9-eoyl-[acyl-carrier protein] + H+ + Nicotinamide adenine dinucleotide phosphate - reduced → (R)-3-hydroxy-cis-palm-9-eoyl-[acyl-carrier protein] + Nicotinamide adenine dinucleotide phosphate in the cytosol. 3-oxoacyl-[acyl-carrier-protein] reductase (n-C16:1) (EC 1.1.1.100), encoded by fabG.
- (R)-3-hydroxy-cis-palm-9-eoyl-[acyl-carrier protein] → H2O + Trans-3-cis-9-palmitoleoyl-[acyl-carrier protein] in the cytosol. 3-hydroxyacyl-[acyl-carrier-protein] dehydratase (n-C16:1) (EC 4.2.1.61), encoded by fabA or fabZ.
- H+ + Nicotinamide adenine dinucleotide - reduced + Trans-3-cis-9-palmitoleoyl-[acyl-carrier protein] → Cis-hexadec-9-enoyl-[acyl-carrier protein] (n-C16:1) + Nicotinamide adenine dinucleotide in the cytosol. Enoyl-[acyl-carrier-protein] reductase (NADH) (n-C16:1) (EC 1.3.1.9), encoded by fabI.
- H+ + Cis-hexadec-9-enoyl-[acyl-carrier protein] (n-C16:1) + Malonyl-[acyl-carrier protein] → 3-oxo-cis-vacc-11-enoyl-[acyl-carrier protein] + Acyl carrier protein + CO2 in the cytosol. 3-oxoacyl-[acyl-carrier-protein] synthase (n-C18:1) (EC 2.3.1.179), encoded by fabF.
- 3-oxo-cis-vacc-11-enoyl-[acyl-carrier protein] + H+ + Nicotinamide adenine dinucleotide phosphate - reduced → (R)-3-hydroxy-cis-vacc-11-enoyl-[acyl-carrier protein] + Nicotinamide adenine dinucleotide phosphate in the cytosol. 3-oxoacyl-[acyl-carrier-protein] reductase (n-C18:1) (EC 1.1.1.100), encoded by fabG.
- (R)-3-hydroxy-cis-vacc-11-enoyl-[acyl-carrier protein] → H2O + Trans-3-cis-11-vacceoyl-[acyl-carrier protein] in the cytosol. 3-hydroxyacyl-[acyl-carrier-protein] dehydratase (n-C18:1) (EC 4.2.1.61), encoded by fabA or fabZ.
- H+ + Nicotinamide adenine dinucleotide - reduced + Trans-3-cis-11-vacceoyl-[acyl-carrier protein] → Nicotinamide adenine dinucleotide + Cis-octadec-11-enoyl-[acyl-carrier protein] (n-C18:1) in the cytosol. Enoyl-[acyl-carrier-protein] reductase (NADH) (n-C18:1) (EC 1.3.1.9), encoded by fabI.
- H+ + Nicotinamide adenine dinucleotide phosphate - reduced + Trans-3-cis-11-vacceoyl-[acyl-carrier protein] → Nicotinamide adenine dinucleotide phosphate + Cis-octadec-11-enoyl-[acyl-carrier protein] (n-C18:1) in the cytosol. Enoyl-[acyl-carrier-protein] reductase (NADPH) (n-C18:1) (EC 1.3.1.10), encoded by fabI.
- Acyl carrier protein + ATP + Hexadecanoate (n-C16:0) → AMP + Palmitoyl-ACP (n-C16:0ACP) + Diphosphate in the cytosol. Acyl-[acyl-carrier-protein] synthetase  (n-C16:0) (EC 6.2.1.20), encoded by acpP and aas.
- H2O + Palmitoyl-ACP (n-C16:0ACP) → Acyl carrier protein + H+ + Hexadecanoate (n-C16:0) in the cytosol. Fatty-acyl-ACP hydrolase (EC 3.1.2.14), encoded by acpH.
- Acyl carrier protein + ATP + Hexadecenoate (n-C16:1) → AMP + Cis-hexadec-9-enoyl-[acyl-carrier protein] (n-C16:1) + Diphosphate in the cytosol. Acyl-[acyl-carrier-protein] synthetase  (n-C16:1), encoded by aas and acpP.
- H2O + Cis-hexadec-9-enoyl-[acyl-carrier protein] (n-C16:1) → Acyl carrier protein + H+ + Hexadecenoate (n-C16:1) in the cytosol. Fatty-acyl-ACP hydrolase (EC 3.1.2.14), encoded by acpH.
- Acyl carrier protein + ATP + Octadecenoate (n-C18:1) → AMP + Cis-octadec-11-enoyl-[acyl-carrier protein] (n-C18:1) + Diphosphate in the cytosol. Acyl-[acyl-carrier-protein] synthetase  (n-C18:1), encoded by acpP and aas.
- Acyl carrier protein + ATP + Octadecanoate (n-C18:0) → AMP + Octadecanoyl-ACP (n-C18:0ACP) + Diphosphate in the cytosol. Acyl-[acyl-carrier-protein] synthetase  (n-C18:0) (EC 6.2.1.20), encoded by acpP and aas.
- Acyl carrier protein + ATP + Dodecanoate (n-C12:0) → AMP + Dodecanoyl-ACP (n-C12:0ACP) + Diphosphate in the cytosol. Acyl-[acyl-carrier-protein] synthetase  (n-C12:0) (EC 6.2.1.), encoded by acpP and aas.
- Dodecanoyl-ACP (n-C12:0ACP) + H2O → Acyl carrier protein + Dodecanoate (n-C12:0) + H+ in the cytosol. Fatty-acyl-ACP hydrolase (EC 3.1.2.21), encoded by acpH.
- Acyl carrier protein + ATP + Decanoate (n-C10:0) → AMP + Decanoyl-ACP (n-C10:0ACP) + Diphosphate in the cytosol. Acyl-[acyl-carrier-protein] synthetase  (n-C10:0) (EC 6.2.1.20), encoded by acpP and aas.
- Decanoyl-ACP (n-C10:0ACP) + H2O → Acyl carrier protein + Decanoate (n-C10:0) + H+ in the cytosol. Fatty-acyl-ACP hydrolase (EC 3.1.2.21), encoded by acpH.
- Acyl carrier protein + ATP + Octanoate (n-C8:0) → AMP + Octanoyl-ACP (n-C8:0ACP) + Diphosphate in the cytosol. Acyl-[acyl-carrier-protein] synthetase  (n-C8:0) (EC 6.2.1.), encoded by acpP and aas.
- H2O + Octanoyl-ACP (n-C8:0ACP) → Acyl carrier protein + H+ + Octanoate (n-C8:0) in the cytosol. Fatty-acyl-ACP hydrolase (EC 3.1.2.21), encoded by acpH.
- H+ + Nicotinamide adenine dinucleotide phosphate - reduced + Trans-3-cis-9-palmitoleoyl-[acyl-carrier protein] → Cis-hexadec-9-enoyl-[acyl-carrier protein] (n-C16:1) + Nicotinamide adenine dinucleotide phosphate in the cytosol. Enoyl-[acyl-carrier-protein] reductase (NADPH) (n-C16:1) (EC 1.3.1.10), encoded by fabI.
- H2O + Cis-tetradec-7-enoyl-[acyl-carrier protein] (n-C14:1) → Acyl carrier protein + H+ + Tetradecenoate (n-C14:1) in the cytosol. Fatty-acyl-ACP hydrolase (EC 3.1.2.14), encoded by acpH.
- H+ + Nicotinamide adenine dinucleotide phosphate - reduced + Trans-Hexadec-2-enoyl-[acyl-carrier protein] → Nicotinamide adenine dinucleotide phosphate + Palmitoyl-ACP (n-C16:0ACP) in the cytosol. Enoyl-[acyl-carrier-protein] reductase (NADPH) (n-C16:0) (EC 1.3.1.10), encoded by fabI.
- H+ + Nicotinamide adenine dinucleotide phosphate - reduced + Trans-Tetradec-2-enoyl-[acyl-carrier protein] → Myristoyl-ACP (n-C14:0ACP) + Nicotinamide adenine dinucleotide phosphate in the cytosol. Enoyl-[acyl-carrier-protein] reductase (NADPH) (n-C14:0) (EC 2.3.1.86), encoded by fabI.
- H+ + Nicotinamide adenine dinucleotide phosphate - reduced + Trans-Dodec-2-enoyl-[acyl-carrier protein] → Dodecanoyl-ACP (n-C12:0ACP) + Nicotinamide adenine dinucleotide phosphate in the cytosol. Enoyl-[acyl-carrier-protein] reductase (NADPH) (n-C12:0) (EC 2.3.1.86), encoded by fabI.
- H+ + Nicotinamide adenine dinucleotide phosphate - reduced + Trans-Dec-2-enoyl-[acyl-carrier protein] → Decanoyl-ACP (n-C10:0ACP) + Nicotinamide adenine dinucleotide phosphate in the cytosol. Enoyl-[acyl-carrier-protein] reductase (NADPH) (n-C10:0) (EC 2.3.1.86), encoded by fabI.
- Trans-Dec-2-enoyl-[acyl-carrier protein] ⇌ Cis-dec-3-enoyl-[acyl-carrier protein] (n-C10:1) in the cytosol. Trans-2-decenoyl-ACP isomerase, encoded by fabA.
- Cis-dec-3-enoyl-[acyl-carrier protein] (n-C10:1) + H+ + Malonyl-[acyl-carrier protein] → 3-oxo-cis-dodec-5-enoyl-[acyl-carrier protein] + Acyl carrier protein + CO2 in the cytosol. 3-oxoacyl-[acyl-carrier-protein] synthase (n-C12:1) (EC 2.3.1.41), encoded by fabB.
- 3-oxo-cis-dodec-5-enoyl-[acyl-carrier protein] + H+ + Nicotinamide adenine dinucleotide phosphate - reduced → (R)-3-hydroxy-cis-dodec-5-enoyl-[acyl-carrier protein] + Nicotinamide adenine dinucleotide phosphate in the cytosol. 3-oxoacyl-[acyl-carrier-protein] reductase (n-C12:1) (EC 1.1.1.100), encoded by fabG.
- (R)-3-hydroxy-cis-dodec-5-enoyl-[acyl-carrier protein] → H2O + Trans-3-cis-5-dodecenoyl-[acyl-carrier protein] in the cytosol. 3-hydroxyacyl-[acyl-carrier-protein] dehydratase (n-C12:1) (EC 4.2.1.61), encoded by fabA or fabZ.
- H+ + Nicotinamide adenine dinucleotide - reduced + Trans-3-cis-5-dodecenoyl-[acyl-carrier protein] → Cis-dodec-5-enoyl-[acyl-carrier protein] (n-C12:1) + Nicotinamide adenine dinucleotide in the cytosol. Enoyl-[acyl-carrier-protein] reductase (NADH) (n-C12:1) (EC 1.3.1.9), encoded by fabI.
- Cis-dodec-5-enoyl-[acyl-carrier protein] (n-C12:1) + H+ + Malonyl-[acyl-carrier protein] → 3-oxo-cis-myristol-7-eoyl-[acyl-carrier protein] + Acyl carrier protein + CO2 in the cytosol. 3-oxoacyl-[acyl-carrier-protein] synthase (n-C14:1) (EC 2.3.1.41), encoded by fabB.
- 3-oxo-cis-myristol-7-eoyl-[acyl-carrier protein] + H+ + Nicotinamide adenine dinucleotide phosphate - reduced → (R)-3-hydroxy-cis-myristol-7-eoyl-[acyl-carrier protein] + Nicotinamide adenine dinucleotide phosphate in the cytosol. 3-oxoacyl-[acyl-carrier-protein] reductase (n-C14:1) (EC 1.1.1.100), encoded by fabG.
- (R)-3-hydroxy-cis-myristol-7-eoyl-[acyl-carrier protein] → H2O + Trans-3-cis-7-myristoleoyl-[acyl-carrier protein] in the cytosol. 3-hydroxyacyl-[acyl-carrier-protein] dehydratase (n-C14:1) (EC 4.2.1.61), encoded by fabA or fabZ.
- H+ + Nicotinamide adenine dinucleotide - reduced + Trans-3-cis-7-myristoleoyl-[acyl-carrier protein] → Nicotinamide adenine dinucleotide + Cis-tetradec-7-enoyl-[acyl-carrier protein] (n-C14:1) in the cytosol. Enoyl-[acyl-carrier-protein] reductase (NADH) (n-C14:1) (EC 1.3.1.9), encoded by fabI.
- H+ + Nicotinamide adenine dinucleotide phosphate - reduced + Trans-3-cis-7-myristoleoyl-[acyl-carrier protein] → Nicotinamide adenine dinucleotide phosphate + Cis-tetradec-7-enoyl-[acyl-carrier protein] (n-C14:1) in the cytosol. Enoyl-[acyl-carrier-protein] reductase (NADPH) (n-C14:1) (EC 1.3.1.10), encoded by fabI.
- H+ + Nicotinamide adenine dinucleotide phosphate - reduced + Trans-3-cis-5-dodecenoyl-[acyl-carrier protein] → Cis-dodec-5-enoyl-[acyl-carrier protein] (n-C12:1) + Nicotinamide adenine dinucleotide phosphate in the cytosol. Enoyl-[acyl-carrier-protein] reductase (NADPH) (n-C12:1) (EC 1.3.1.10), encoded by fabI.
- H+ + Nicotinamide adenine dinucleotide phosphate - reduced + Trans-Oct-2-enoyl-[acyl-carrier protein] → Nicotinamide adenine dinucleotide phosphate + Octanoyl-ACP (n-C8:0ACP) in the cytosol. Enoyl-[acyl-carrier-protein] reductase (NADPH) (n-C8:0) (EC 2.3.1.86), encoded by fabI.
- H+ + Nicotinamide adenine dinucleotide phosphate - reduced + Trans-Hex-2-enoyl-[acyl-carrier protein] → Hexanoyl-ACP (n-C6:0ACP) + Nicotinamide adenine dinucleotide phosphate in the cytosol. Enoyl-[acyl-carrier-protein] reductase (NADPH) (n-C6:0) (EC 2.3.1.86), encoded by fabI.
- But-2-enoyl-[acyl-carrier protein] + H+ + Nicotinamide adenine dinucleotide phosphate - reduced → Butyryl-ACP (n-C4:0ACP) + Nicotinamide adenine dinucleotide phosphate in the cytosol. Enoyl-[acyl-carrier-protein] reductase (NADPH) (n-C4:0) (EC 2.3.1.86), encoded by fabI.
- 2 D-Alanine + ATP ⇌ ADP + D-Alanyl-D-alanine + H+ + Phosphate in the cytosol. D-alanine-D-alanine ligase (reversible) (EC 6.3.2.4), encoded by ddlA or ddlB.
- D-Alanyl-D-alanine + ATP + UDP-N-acetylmuramoyl-L-alanyl-D-gamma-glutamyl-meso-2,6-diaminopimelate → ADP + H+ + Phosphate + UDP-N-acetylmuramoyl-L-alanyl-D-glutamyl-meso-2,6-diaminopimeloyl-D-alanyl-D-alanine in the cytosol. UDP-N-acetylmuramoyl-L-alanyl-D-glutamyl-meso-2,6-diaminopimeloyl-D-alanyl-D-alanine synthetase (EC 6.3.2.10), encoded by murF.
- Undecaprenyl phosphate + UDP-N-acetylmuramoyl-L-alanyl-D-glutamyl-meso-2,6-diaminopimeloyl-D-alanyl-D-alanine → Undecaprenyl-diphospho-N-acetylmuramoyl-L-alanyl-D-glutamyl-meso-2,6-diaminopimeloyl-D-alanyl-D-alanine + UMP in the cytosol. Phospho-N-acetylmuramoyl-pentapeptide-transferase (meso-2,6-diaminopimelate) (EC 2.7.8.13), encoded by mraY.
- UDP-N-acetyl-D-glucosamine + Undecaprenyl-diphospho-N-acetylmuramoyl-L-alanyl-D-glutamyl-meso-2,6-diaminopimeloyl-D-alanyl-D-alanine → H+ + Undecaprenyl-diphospho-N-acetylmuramoyl-(N-acetylglucosamine)-L-ala-D-glu-meso-2,6-diaminopimeloyl-D-ala-D-ala + UDP in the cytosol. UDP-N-acetylglucosamine-N-acetylmuramyl-(pentapeptide)pyrophosphoryl-undecaprenol N-acetylglucosamine transferase (EC 2.4.1.227), encoded by murG.
- Undecaprenyl phosphate + UDPglucose ⇌ Undecaprenol-diphosphate-glucose + UMP in the cytosol. Undecaprenyl-phosphate glucose phosphotransferase, encoded by wcaJ.
- Ethanolamine → Acetaldehyde + Ammonium in the cytosol. Ethanolamine ammonia-lyase (EC 4.3.1.7), encoded by eutB and eutC.
- ATP [cytosol] + Coenzyme A [cytosol] + Decanoate (n-C10:0) [periplasm] + H+ [periplasm] → AMP [cytosol] + Decanoyl-CoA (n-C10:0CoA) [cytosol] + H+ [cytosol] + Diphosphate [cytosol]. Fatty-acid-CoA ligase (decanoate transport via vectoral Co-A coupling), encoded by fadD or fadK.
- Decanoyl-CoA (n-C10:0CoA) + H2O → Coenzyme A + Decanoate (n-C10:0) + H+ in the cytosol. Fatty-acid-CoA thioesterase (decanoate) (EC 3.1.2.2), encoded by tesB.
- ATP [cytosol] + Coenzyme A [cytosol] + Dodecanoate (n-C12:0) [periplasm] + H+ [periplasm] → AMP [cytosol] + Dodecanoyl-CoA (n-C12:0CoA) [cytosol] + H+ [cytosol] + Diphosphate [cytosol]. Fatty-acid-CoA ligase (dodecanoate transport via vectoral Co-A coupling), encoded by fadK or fadD.
- Dodecanoyl-CoA (n-C12:0CoA) + H2O → Coenzyme A + Dodecanoate (n-C12:0) + H+ in the cytosol. Fatty-acid-CoA thioesterase (dodecanoate) (EC 3.1.2.2), encoded by tesB.
- ATP [cytosol] + Coenzyme A [cytosol] + H+ [periplasm] + Tetradecanoate (n-C14:0) [periplasm] → AMP [cytosol] + H+ [cytosol] + Diphosphate [cytosol] + Tetradecanoyl-CoA (n-C14:0CoA) [cytosol]. Fatty-acid-CoA ligase (tetradecanoate transport via vectoral Co-A coupling), encoded by fadK or fadD.
- H2O + Tetradecanoyl-CoA (n-C14:0CoA) → Coenzyme A + H+ + Tetradecanoate (n-C14:0) in the cytosol. Fatty-acid-CoA thioesterase (tetradecanoate) (EC 3.1.2.2), encoded by tesB.
- ATP [cytosol] + Coenzyme A [cytosol] + H+ [periplasm] + Tetradecenoate (n-C14:1) [periplasm] → AMP [cytosol] + H+ [cytosol] + Diphosphate [cytosol] + Tetradecenoyl-CoA (n-C14:1CoA) [cytosol]. Fatty-acid-CoA ligase (tetradecenoate transport via vectoral Co-A coupling), encoded by fadK or fadD.
- H2O + Tetradecenoyl-CoA (n-C14:1CoA) → Coenzyme A + H+ + Tetradecenoate (n-C14:1) in the cytosol. Fatty-acid-CoA thioesterase (tetradecenoate), encoded by tesB.
- ATP [cytosol] + Coenzyme A [cytosol] + H+ [periplasm] + Hexadecanoate (n-C16:0) [periplasm] → AMP [cytosol] + H+ [cytosol] + Palmitoyl-CoA (n-C16:0CoA) [cytosol] + Diphosphate [cytosol]. Fatty-acid-CoA ligase (hexadecanoate transport via vectoral Co-A coupling), encoded by fadK or fadD.
- H2O + Palmitoyl-CoA (n-C16:0CoA) → Coenzyme A + H+ + Hexadecanoate (n-C16:0) in the cytosol. Fatty-acid-CoA thioesterase (hexadecanoate) (EC 3.1.2.2, 3.1.2.22), encoded by tesB.
- ATP [cytosol] + Coenzyme A [cytosol] + H+ [periplasm] + Hexadecenoate (n-C16:1) [periplasm] → AMP [cytosol] + H+ [cytosol] + Hexadecenoyl-CoA (n-C16:1CoA) [cytosol] + Diphosphate [cytosol]. Fatty-acid-CoA ligase (hexadecenoate transport via vectoral Co-A coupling), encoded by fadD or fadK.
- H2O + Hexadecenoyl-CoA (n-C16:1CoA) → Coenzyme A + H+ + Hexadecenoate (n-C16:1) in the cytosol. Fatty-acid-CoA thioesterase (hexadecenoate), encoded by tesB.
- ATP [cytosol] + Coenzyme A [cytosol] + H+ [periplasm] + Octadecanoate (n-C18:0) [periplasm] → AMP [cytosol] + H+ [cytosol] + Diphosphate [cytosol] + Stearoyl-CoA (n-C18:0CoA) [cytosol]. Fatty-acid-CoA ligase (octadecanoate transport via vectoral Co-A coupling), encoded by fadK or fadD.
- H2O + Stearoyl-CoA (n-C18:0CoA) → Coenzyme A + H+ + Octadecanoate (n-C18:0) in the cytosol. Fatty-acid-CoA thioesterase (octadecanoate) (EC 3.1.2.2), encoded by tesB.
- ATP [cytosol] + Coenzyme A [cytosol] + H+ [periplasm] + Octadecenoate (n-C18:1) [periplasm] → AMP [cytosol] + H+ [cytosol] + Octadecenoyl-CoA (n-C18:1CoA) [cytosol] + Diphosphate [cytosol]. Fatty-acid-CoA ligase (octadecenoate transport via vectoral Co-A coupling), encoded by fadD or fadK.
- H2O + Octadecenoyl-CoA (n-C18:1CoA) → Coenzyme A + H+ + Octadecenoate (n-C18:1) in the cytosol. Fatty-acid-CoA thioesterase (octadecenoate), encoded by tesB.
- ATP [cytosol] + Coenzyme A [cytosol] + H+ [periplasm] + Hexanoate (n-C6:0) [periplasm] → AMP [cytosol] + H+ [cytosol] + Hexanoyl-CoA (n-C6:0CoA) [cytosol] + Diphosphate [cytosol]. Fatty-acid-CoA ligase (hexanoate transport via vectoral Co-A coupling), encoded by fadD or fadK.
- H2O + Hexanoyl-CoA (n-C6:0CoA) → Coenzyme A + H+ + Hexanoate (n-C6:0) in the cytosol. Fatty-acid-CoA thioesterase (hexanoate), encoded by tesB.
- ATP [cytosol] + Coenzyme A [cytosol] + H+ [periplasm] + Octanoate (n-C8:0) [periplasm] → AMP [cytosol] + H+ [cytosol] + Octanoyl-CoA (n-C8:0CoA) [cytosol] + Diphosphate [cytosol]. Fatty-acid-CoA ligase (octanoate transport via vectoral Co-A coupling), encoded by fadD or fadK.
- H2O + Octanoyl-CoA (n-C8:0CoA) → Coenzyme A + H+ + Octanoate (n-C8:0) in the cytosol. Fatty-acid-CoA thioesterase (octanoate), encoded by tesB.
- Acetyl-CoA + D-Glucosamine 1-phosphate → N-Acetyl-D-glucosamine 1-phosphate + Coenzyme A + H+ in the cytosol. Glucosamine-1-phosphate N-acetyltransferase (EC 2.3.1.157, 2.3.1.4), encoded by glmU.
- N-Acetyl-D-glucosamine 1-phosphate + H+ + UTP → Diphosphate + UDP-N-acetyl-D-glucosamine in the cytosol. UDP-N-acetylglucosamine diphosphorylase (EC 2.7.7.23), encoded by glmU.
- UDP-N-acetyl-D-glucosamine + Undecaprenyl phosphate → UMP + Undecaprenyl diphospho N-acetyl-glucosamine in the cytosol. UDP-N-acetylglucosamine:undecaprenylphosphate N-acetylglucosamine -1-phosphate transferase, encoded by wecA.
- UDP-N-acetyl-D-mannosaminouronate + Undecaprenyl diphospho N-acetyl-glucosamine → H+ + UDP + Undecaprenyl-diphospho-N-acetylglucosamine-N-acetylmannosaminuronate in the cytosol. UDP-N-acetyl-D-mannosaminuronic acid transferase (EC 2.4.1.180), encoded by rffM.
- DTDP-4-acetamido-4,6-dideoxy-D-galactose + Undecaprenyl-diphospho-N-acetylglucosamine-N-acetylmannosaminuronate → DTDP + H+ + Undecaprenyl-diphospho N-acetylglucosamine-N-acetylmannosaminuronate-N-acetamido-4,6-dideoxy-D-galactose in the cytosol. DTDP-N-4-acetamido-4,6-dideoxy-D-galactose transferase (EC 2.4.1.325), encoded by wecF.
- Poly-?-1,6-N-acetyl-D-glucosamine + UDP ⇌ UDP-N-acetyl-D-glucosamine in the cytosol. Poly-?-1,6-N-acetyl-D-glucosamine synthase, encoded by pgaD and pgaC.
- UDP-N-acetyl-D-glucosamine ⇌ UDP-N-acetyl-D-mannosamine in the cytosol. UDP-N-acetylglucosamine 2-epimerase (EC 5.1.3.14), encoded by wecB.
- H2O + 2 Nicotinamide adenine dinucleotide + UDP-N-acetyl-D-mannosamine → 3 H+ + 2 Nicotinamide adenine dinucleotide - reduced + UDP-N-acetyl-D-mannosaminouronate in the cytosol. UDP-N-acetyl-D-mannosamine oxidoreductase (EC 1.1.1.336), encoded by wecC.
- Phosphoenolpyruvate + UDP-N-acetyl-D-glucosamine → Phosphate + UDP-N-acetyl-3-O-(1-carboxyvinyl)-D-glucosamine in the cytosol. UDP-N-acetylglucosamine 1-carboxyvinyltransferase (EC 2.5.1.7), encoded by murA.
- H+ + Nicotinamide adenine dinucleotide phosphate - reduced + UDP-N-acetyl-3-O-(1-carboxyvinyl)-D-glucosamine → Nicotinamide adenine dinucleotide phosphate + UDP-N-acetylmuramate in the cytosol. UDP-N-acetylenolpyruvoylglucosamine reductase (EC 1.3.1.98), encoded by murB.
- L-Alanine + ATP + UDP-N-acetylmuramate → ADP + H+ + Phosphate + UDP-N-acetylmuramoyl-L-alanine in the cytosol. UDP-N-acetylmuramoyl-L-alanine synthetase (EC 6.3.2.8), encoded by murC.
- ATP + D-Glutamate + UDP-N-acetylmuramoyl-L-alanine → ADP + H+ + Phosphate + UDP-N-acetylmuramoyl-L-alanyl-D-glutamate in the cytosol. UDP-N-acetylmuramoyl-L-alanyl-D-glutamate synthetase (EC 6.3.2.9), encoded by murD.
- Meso-2,6-Diaminoheptanedioate + ATP + UDP-N-acetylmuramoyl-L-alanyl-D-glutamate → ADP + H+ + Phosphate + UDP-N-acetylmuramoyl-L-alanyl-D-gamma-glutamyl-meso-2,6-diaminopimelate in the cytosol. UDP-N-acetylmuramoyl-L-alanyl-D-glutamyl-meso-2,6-diaminopimelate synthetase (EC 6.3.2.13), encoded by murE.
- DTTP + D-Glucose 1-phosphate + H+ → DTDPglucose + Diphosphate in the cytosol. Glucose-1-phosphate thymidylyltransferase (EC 2.7.7.24), encoded by rfbA or rffH.
- DTDPglucose → DTDP-4-dehydro-6-deoxy-D-glucose + H2O in the cytosol. DTDPglucose 4,6-dehydratase (EC 4.2.1.46), encoded by rffG or rfbB.
- DTDP-4-dehydro-6-deoxy-D-glucose + L-Glutamate → 2-Oxoglutarate + DTDP-4-amino-4,6-dideoxy-D-galactose in the cytosol. DTDP-4-amino-4,6-dideoxy-D-glucose transaminase (EC 2.6.1.59), encoded by wecE.
- Acetyl-CoA + DTDP-4-amino-4,6-dideoxy-D-galactose → Coenzyme A + DTDP-4-acetamido-4,6-dideoxy-D-galactose + H+ in the cytosol. DTDP-4-amino-4,6-dideoxy-D-glucose acetyltransferase (EC 2.3.1.210), encoded by rffC.
- DTDP-4-dehydro-6-deoxy-D-glucose → DTDP-4-dehydro-6-deoxy-L-mannose in the cytosol. DTDP-4-dehydrorhamnose 3,5-epimerase (EC 5.1.3.13), encoded by rfbC.
- DTDP-4-dehydro-6-deoxy-L-mannose + H+ + Nicotinamide adenine dinucleotide phosphate - reduced → DTDP-L-rhamnose + Nicotinamide adenine dinucleotide phosphate in the cytosol. DTDP-4-dehydrorhamnose reductase (EC 1.1.1.133), encoded by rfbD.
- D-Glucose 1-phosphate + H+ + UTP → Diphosphate + UDPglucose in the cytosol. UTP-glucose-1-phosphate uridylyltransferase (irreversible) (EC 2.7.7.64, 2.7.7.9), encoded by galU.
- H2O + 2 Nicotinamide adenine dinucleotide + UDPglucose → 3 H+ + 2 Nicotinamide adenine dinucleotide - reduced + UDP-D-glucuronate in the cytosol. UDPglucose 6-dehydrogenase (EC 1.1.1.22), encoded by ugd.
- D-Fructose 6-phosphate + L-Glutamine → D-Glucosamine 6-phosphate + L-Glutamate in the cytosol. Glutamine-fructose-6-phosphate transaminase (EC 2.6.1.16), encoded by glmS.
- D-Glucosamine 1-phosphate ⇌ D-Glucosamine 6-phosphate in the cytosol. Phosphoglucosamine mutase (EC 5.4.2.10), encoded by glmM.
- D-Glutamate ⇌ L-Glutamate in the cytosol. Glutamate racemase (EC 5.1.1.3), encoded by murI.
- 4-Deoxy-L-threo-5-hexosulose uronate → 2,5-Diketo-3-deoxy-D-gluconate in the cytosol. 5-keto-4-deoxyuronate isomerase, encoded by kduI.
- H2O + 1D-myo-Inositol 1-phosphate → Myo-Inositol + Phosphate in the cytosol. Myo-inositol 1-phosphatase (EC 3.1.3.25), encoded by suhB.
- H2O + Undecaprenyl diphosphate → H+ + Phosphate + Undecaprenyl phosphate in the cytosol. Undecaprenyl-diphosphatase, encoded by ybjG or pgpB or bacA.
- H2O + Undecaprenyl diphosphate → H+ + Phosphate + Undecaprenyl phosphate in the periplasm. Undecaprenyl-diphosphatase (periplasm), encoded by pgpB or bacA or ybjG.
- UDPgalactose → UDP-D-galacto-1,4-furanose in the cytosol. UDPgalactopyranose mutase (EC 5.4.99.9), encoded by glf.
- H2O + Isoprimeverose → D-Glucose + D-Xylose in the cytosol. ?-D-xyloside xylohydrolase, encoded by yicI.
- GDP-4-dehydro-6-deoxy-D-mannose → GDP-4-oxo-L-fucose in the cytosol. GDP-4-dehydro-6-deoxy-D-mannose epimerase (EC 5), encoded by fcl.
- GDP-4-oxo-L-fucose + H+ + Nicotinamide adenine dinucleotide phosphate - reduced → GDP-L-fucose + Nicotinamide adenine dinucleotide phosphate in the cytosol. GDP-4-oxo-L-fucose reductase (EC 1.1.1.271), encoded by fcl.
- GDP-D-mannose + H2O → GDP + H+ + D-Mannose in the cytosol. GDP-mannose mannosyl hydrolase, encoded by gmm.
- GDP-D-mannose + H2O → GMP + 2 H+ + D-Mannose 1-phosphate in the cytosol. GDP-mannose phyrophosphatase (EC 3.6.1.-, 3.6.1.21), encoded by nudK.
- GDP + H+ + D-Mannose 1-phosphate → GDP-D-mannose + Phosphate in the cytosol. Mannose-1-phosphate guanylyltransferase (GDP) (EC 2.7.7.22), encoded by cpsB.
- GDP-D-mannose → GDP-4-dehydro-6-deoxy-D-mannose + H2O in the cytosol. GDP-D-mannose dehydratase (EC 4.2.1.47), encoded by gmd.